Cardiolipin Biosynthesis CL(a-15:0/17:0/i-17:0/i-17:0) (SMP0224557)

Organism: Homo sapiens
Category: Metabolite Pathway / Metabolic

Summary:
Cardiolipin (CL) is an important component of the inner mitochondrial membrane where it constitutes about 20% of the total lipid composition. It is essential for the optimal function of numerous enzymes that are involved in mitochondrial energy metabolism (Wikipedia). Cardiolipin biosynthesis occurs mainly in the mitochondria, but there also exists an alternative synthesis route for CDP-diacylglycerol that takes place in the endoplasmic reticulum. This second route may supplement this pathway. All membrane-localized enzymes are coloured dark green in the image. First, dihydroxyacetone phosphate (or glycerone phosphate) from glycolysis is used by the cytosolic enzyme glycerol-3-phosphate dehydrogenase [NAD(+)] to synthesize sn-glycerol 3-phosphate. Second, the mitochondrial outer membrane enzyme glycerol-3-phosphate acyltransferase esterifies an acyl-group to the sn-1 position of sn-glycerol 3-phosphate to form 1-acyl-sn-glycerol 3-phosphate (lysophosphatidic acid or LPA). Third, the enzyme 1-acyl-sn-glycerol-3-phosphate acyltransferase converts LPA into phosphatidic acid (PA or 1,2-diacyl-sn-glycerol 3-phosphate) by esterifying an acyl-group to the sn-2 position of the glycerol backbone. PA is then transferred to the inner mitochondrial membrane to continue cardiolipin synthesis. Fourth, magnesium-dependent phosphatidate cytidylyltransferase catalyzes the conversion of PA into CDP-diacylglycerol. Fifth, CDP-diacylglycerol--glycerol-3-phosphate 3-phosphatidyltransferase synthesizes phosphatidylglycerophosphate (PGP). Sixth, phosphatidylglycerophosphatase and protein-tyrosine phosphatase dephosphorylates PGP to form phosphatidylglycerol (PG). Last, cardiolipin synthase catalyzes the synthesis of cardiolipin by transferring a phosphatidyl group from a second CDP-diacylglycerol to PG. It requires a divalent metal cation cofactor.

Reactions among these elements:
1. Dihydroxyacetone phosphate + NADH => Glycerol 3-phosphate + NAD; enzyme: Glycerol-3-phosphate dehydrogenase [NAD(+)], cytoplasmic (GPD1)

Proteins:
Glycerol-3-phosphate dehydrogenase [NAD(+)], cytoplasmic (GPD1, P21695); 1-Acyl-sn-glycerol-3-phosphate acyltransferase epsilon (AGPAT5, Q9NUQ2); Phosphatidate cytidylyltransferase 2 (CDS2, O95674); CDP-diacylglycerol--glycerol-3-phosphate 3-phosphatidyltransferase, mitochondrial (PGS1, Q32NB8); Phosphatidylglycerophosphatase and protein-tyrosine phosphatase 1 (PTPMT1, Q8WUK0); Cardiolipin synthase (CRLS1, Q9UJA2); Glycerol-3-phosphate acyltransferase

Genes in the diagram:
GPAM

Metabolites:
Anteisopentadecanoyl-CoA; CDP-DG(i-17:0/i-17:0); Coenzyme A; Cytidine monophosphate; Cytidine triphosphate; Dihydroxyacetone phosphate; Glycerol 3-phosphate; Heptadecanoyl-CoA; Hydrogen Ion; NAD; NADH; PG(16:0/16:0); Phosphate; Pyrophosphate; Water

References:
PMID 16678169, PMID 21173190, PMID 22409430, PMID 16460752, PMID 24549054, PMID 7772607, PMID 14702039, PMID 17974005